Galactose Degradation/Leloir Pathway (SMP0427718)

Organism: Sulfolobus solfataricus P2
Category: Metabolite Pathway / Metabolic
Propagated by homology from SMP0000903

Description:
The degradation of galactose, also known as Leloir pathway, requires 3 main enzymes once Beta-D-galactose has been converted to galactose through an Aldose-1-epimerase. These are: galactokinase , galactose-1-phosphate uridylyltransferase and UDP-glucose 4-epimerase. Beta-D-galactose can be uptaken from the environment through a galactose proton symporter. It can also be produced by lactose degradation involving a lactose permease to uptake lactose from the environment and a beta-galactosidase to turn lactose into Beta-D-galactose. Galactose is degraded through the following process: Beta-D-galactose is introduced into the cytoplasm through a galactose proton symporter, or it can be synthesized from an alpha lactose that is introduced into the cytoplasm through a lactose permease. Alpha lactose interacts with water through a beta-galactosidase resulting in a beta-D-glucose and beta-D-galactose. Beta-D-galactose is isomerized into D-galactose. D-Galactose undergoes phosphorylation through a galactokinase, hence producing galactose 1 phosphate. On the other side of the pathway, a gluose-1-phosphate (product of the interaction of alpha-D-glucose 6-phosphate with a phosphoglucomutase resulting in a alpha-D-glucose-1-phosphate, an isomer of Glucose 1-phosphate, or an isomer of Beta-D-glucose 1-phosphate) interacts with UTP and a hydrogen ion in order to produce a uridine diphosphate glucose. This is followed by the interaction of galactose-1-phosphate with an established amount of uridine diphosphate glucose through a galactose-1-phosphate uridylyltransferase, which in turn output a glucose-1-phosphate and a uridine diphosphate galactose. The glucose -1-phosphate is transformed into a uridine diphosphate glucose through UTP--glucose-1-phosphate uridylyltransferase. The product, uridine diphosphate glucose, can undergo a reversible reaction in which it can be turned into uridine diphosphategalactose through an UDP-glucose 4-epimerase, and so the cycle can keep going as long as more lactose or galactose is imported into the cell.